Vibrio cholerae O1 biovar eltor str. N16961 (ModelSEED/ProjectNotebooks): D-Glutamine and D-glutamate metabolism
Organism: Vibrio cholerae O1 biovar El Tor str. N16961
3 reactions and 3 genes.
The model file names no subsystems; reactions are grouped by the subsystem or pathway that their identifiers have in BiGG, VMH, KEGG or MetaCyc, so a group may be only a fragment of its pathway.

reaction | equation | compartment | EC | gene rule | PMID
L-Glutamate racemase | L-Glutamate <-> D-Glutamate | cytosol | 5.1.1.3 | peg_156 | -
UDP-N-acetylmuramoyl-L-alanine:D-glutamate ligase(ADP-forming) | D-Glutamate + UDP-N-acetylmuramoyl-L-alanine + ATP -> ADP + Phosphate + UDP-N-acetylmuramoyl-L-alanyl-D-glutamate + H+ | cytosol | 6.3.2.9 | peg_4379 | -
UDP-N-acetylmuramate:L-alanine ligase (ADP-forming) | UDP-MurNAc + L-Alanine + ATP -> ADP + Phosphate + H+ + UDP-N-acetylmuramoyl-L-alanine | cytosol | 6.3.2.8 | peg_3927 | -

Genes: peg_156, peg_3927, peg_4379